Gut microbiome atlas model msp_0520c: Reactions with no subsystem (part 3 of 3)
Organism: Bacteroides gallinarum (metagenomic species pangenome msp_0520c)
518 reactions.

- H+ + Malonyl-acyl-carrierprotein- + Palmitoyl-ACP -> CO2 + ACP + 3-Oxooctadecanoyl-[acyl-carrier protein] in the cytosol. 3-oxoacyl-[acyl-carrier-protein] synthase (n-C18:0) (EC 2.3.1.41), no gene assigned.
- NADPH + H+ + 3-Oxooctadecanoyl-[acyl-carrier protein] -> NADP + R-3-Hydroxyoctadecanoyl-acyl-carrierprotein- in the cytosol. 3-oxoacyl-[acyl-carrier-protein] reductase (n-C18:0) (EC 1.1.1.100), no gene assigned.
- Dodecanoyl-ACP + 1-dodecanoyl-sn-glycerol 3-phosphate -> ACP + 1,2-didodecanoyl-sn-glycerol 3-phosphate in the cytosol. 1-tetradecanoyl-sn-glycerol 3-phosphate O-acyltransferase (n-C12:0) (EC 2.3.1.51), no gene assigned.
- H2O + 1,2-didodecanoyl-sn-glycerol 3-phosphate -> Phosphate + H+ + 1,2-Diacyl-sn-glycerol didodecanoyl in the cytosol. Phosphatidate phosphatase (n-C12:0) (EC 3.1.3.4), no gene assigned.
- ATP + 1,2-Diacyl-sn-glycerol didodecanoyl -> ADP + 1,2-didodecanoyl-sn-glycerol 3-phosphate in the cytosol. diacylglycerol kinase (n-C12:0) (EC 2.7.1.107), no gene assigned.
- Myristoyl-ACP + 1-tetradecanoyl-sn-glycerol 3-phosphate -> ACP + 1,2-ditetradecanoyl-sn-glycerol 3-phosphate in the cytosol. 1-tetradecanoyl-sn-glycerol 3-phosphate O-acyltransferase (n-C14:0) (EC 2.3.1.51), no gene assigned.
- H2O + 1,2-ditetradecanoyl-sn-glycerol 3-phosphate -> Phosphate + H+ + 1,2-Diacyl-sn-glycerol ditetradecanoyl in the cytosol. Phosphatidate phosphatase (n-C14:0) (EC 3.1.3.4), no gene assigned.
- ATP + 1,2-Diacyl-sn-glycerol ditetradecanoyl -> ADP + 1,2-ditetradecanoyl-sn-glycerol 3-phosphate in the cytosol. diacylglycerol kinase (n-C14:0) (EC 2.7.1.107), no gene assigned.
- Palmitoyl-ACP + 1-hexadecanoyl-sn-glycerol 3-phosphate -> ACP + 1,2-dihexadecanoyl-sn-glycerol 3-phosphate in the cytosol. 1-hexadecanoyl-sn-glycerol 3-phosphate O-acyltransferase (n-C16:0) (EC 2.3.1.51), no gene assigned.
- H2O + 1,2-dihexadecanoyl-sn-glycerol 3-phosphate -> Phosphate + H+ + 1,2-Diacyl-sn-glycerol dihexadecanoyl in the cytosol. Phosphatidate phosphatase (n-C16:0) (EC 3.1.3.4), no gene assigned.
- ATP + 1,2-Diacyl-sn-glycerol dihexadecanoyl -> ADP + 1,2-dihexadecanoyl-sn-glycerol 3-phosphate in the cytosol. diacylglycerol kinase (n-C16:0) (EC 2.7.1.107), no gene assigned.
- 2 H2O + 2 H+ + Allantoate -> CO2 + 2 NH3 + Ureidoglycolate in the cytosol. allantoate amidohydrolase (EC 3.5.3.9), no gene assigned.
- NADH + H+ + trans-3-cis-5-dodecenoyl-[acyl-carrier protein] -> NAD + cis-dodec-5-enoyl-[acyl-carrier protein] in the cytosol. enoyl-[acyl-carrier-protein] reductase (NADH) (n-C12:1) (EC 1.3.1.9), no gene assigned.
- H+ + Malonyl-acyl-carrierprotein- + cis-dodec-5-enoyl-[acyl-carrier protein] -> CO2 + ACP + 3-oxo-cis-myristol-7-eoyl-[acyl-carrier protein] in the cytosol. 3-oxoacyl-[acyl-carrier-protein] synthase (n-C14:1) (EC 2.3.1.41), no gene assigned.
- NADPH + H+ + 3-oxo-cis-myristol-7-eoyl-[acyl-carrier protein] -> NADP + (R)-3-hydroxy-cis-myristol-7-eoyl-[acyl-carrier protein] in the cytosol. 3-oxoacyl-[acyl-carrier-protein] reductase (n-C14:1) (EC 1.1.1.100), no gene assigned.
- NADPH + H+ + trans-3-cis-5-dodecenoyl-[acyl-carrier protein] -> NADP + cis-dodec-5-enoyl-[acyl-carrier protein] in the cytosol. enoyl-[acyl-carrier-protein] reductase (NADPH) (n-C12:1) (EC 1.3.1.10), no gene assigned.
- NADH + H+ + trans-3-cis-7-myristoleoyl-[acyl-carrier protein] -> NAD + Tetradecenoyl-ACP in the cytosol. enoyl-[acyl-carrier-protein] reductase (NADH) (n-C14:1) (EC 1.3.1.9), no gene assigned.
- H+ + Malonyl-acyl-carrierprotein- + Tetradecenoyl-ACP -> CO2 + ACP + 3-oxo-cis-palm-9-eoyl-[acyl-carrier protein] in the cytosol. 3-oxoacyl-[acyl-carrier-protein] synthase (n-C16:1) (EC 2.3.1.41), no gene assigned.
- NADPH + H+ + 3-oxo-cis-palm-9-eoyl-[acyl-carrier protein] -> NADP + (R)-3-hydroxy-cis-palm-9-eoyl-[acyl-carrier protein] in the cytosol. 3-oxoacyl-[acyl-carrier-protein] reductase (n-C16:1) (EC 1.1.1.100), no gene assigned.
- H2O + Tetradecenoyl-ACP -> H+ + ACP + tetradecenoate in the cytosol. fatty-acyl-ACP hydrolase (EC 3.1.2.14), no gene assigned.
- ATP + CoA + H+ + tetradecenoate -> PPi + AMP + Tetradecenoyl-CoA in the cytosol. fatty-acid-CoA ligase (tetradecenoate transport via vectoral Co-A coupling) (EC 6.2.1.3), no gene assigned.
- NADPH + H+ + trans-3-cis-7-myristoleoyl-[acyl-carrier protein] -> NADP + Tetradecenoyl-ACP in the cytosol. enoyl-[acyl-carrier-protein] reductase (NADPH) (n-C14:1) (EC 1.3.1.10), no gene assigned.
- NADH + H+ + trans-3-cis-9-palmitoleoyl-[acyl-carrier protein] -> NAD + Hexadecenoyl-ACP in the cytosol. enoyl-[acyl-carrier-protein] reductase (NADH) (n-C16:1) (EC 1.3.1.9), no gene assigned.
- H+ + Malonyl-acyl-carrierprotein- + Hexadecenoyl-ACP -> CO2 + ACP + 3-oxo-cis-vacc-11-enoyl-[acyl-carrier protein] in the cytosol. 3-oxoacyl-[acyl-carrier-protein] synthase (n-C18:1) (EC 2.3.1.41), no gene assigned.
- NADPH + H+ + 3-oxo-cis-vacc-11-enoyl-[acyl-carrier protein] -> NADP + (R)-3-hydroxy-cis-vacc-11-enoyl-[acyl-carrier protein] in the cytosol. 3-oxoacyl-[acyl-carrier-protein] reductase (n-C18:1) (EC 1.1.1.100), no gene assigned.
- Hexadecenoyl-ACP + 1-hexadec-9-enoyl-sn-glycerol 3-phosphate -> ACP + 1,2-dihexadec-9-enoyl-sn-glycerol 3-phosphate in the cytosol. 1-hexadec-7-enoyl-sn-glycerol 3-phosphate O-acyltransferase (n-C16:1) (EC 2.3.1.51), no gene assigned.
- H2O + 1,2-dihexadec-9-enoyl-sn-glycerol 3-phosphate -> Phosphate + H+ + 1,2-Diacyl-sn-glycerol dihexadec-9-enoyl in the cytosol. Phosphatidate phosphatase (n-C16:1) (EC 3.1.3.4), no gene assigned.
- ATP + 1,2-Diacyl-sn-glycerol dihexadec-9-enoyl -> ADP + 1,2-dihexadec-9-enoyl-sn-glycerol 3-phosphate in the cytosol. diacylglycerol kinase (n-C16:1) (EC 2.7.1.107), no gene assigned.
- H2O + Hexadecenoyl-ACP -> H+ + ACP + hexadecenoate in the cytosol. fatty-acyl-ACP hydrolase (EC 3.1.2.14), no gene assigned.
- NADPH + H+ + trans-3-cis-9-palmitoleoyl-[acyl-carrier protein] -> NADP + Hexadecenoyl-ACP in the cytosol. enoyl-[acyl-carrier-protein] reductase (NADPH) (n-C16:1) (EC 1.3.1.10), no gene assigned.
- NADH + H+ + trans-octadec-2-enoyl-[acyl-carrier protein] -> NAD + Octadecanoyl-ACP in the cytosol. enoyl-[acyl-carrier-protein] reductase (NADH) (n-C18:0) (EC 1.3.1.9), no gene assigned.
- Octadecanoyl-ACP + 1-octadecanoyl-sn-glycerol 3-phosphate -> ACP + 1,2-dioctadecanoyl-sn-glycerol 3-phosphate in the cytosol. 1-octadecanoyl-sn-glycerol 3-phosphate O-acyltransferase (n-C18:0) (EC 2.3.1.51), no gene assigned.
- NADPH + H+ + trans-octadec-2-enoyl-[acyl-carrier protein] -> NADP + Octadecanoyl-ACP in the cytosol. enoyl-[acyl-carrier-protein] reductase (NADPH) (n-C18:0) (EC 1.3.1.10), no gene assigned.
- NADH + H+ + trans-3-cis-11-vacceoyl-[acyl-carrier protein] -> NAD + Octadecenoyl-ACP in the cytosol. enoyl-[acyl-carrier-protein] reductase (NADH) (n-C18:1) (EC 1.3.1.9), no gene assigned.
- H2O + Octadecenoyl-ACP -> H+ + ACP + octadecenoate in the cytosol. fatty-acyl-ACP hydrolase (EC 3.1.2.14), no gene assigned.
- NADPH + H+ + trans-3-cis-11-vacceoyl-[acyl-carrier protein] -> NADP + Octadecenoyl-ACP in the cytosol. enoyl-[acyl-carrier-protein] reductase (NADPH) (n-C18:1) (EC 1.3.1.10), no gene assigned.
- ATP + CoA + H+ + Decanoate -> PPi + AMP + Decanoyl-CoA in the cytosol. fatty-acid-CoA ligase (decanoate transport via vectoral Co-A coupling) (EC 6.2.1.3), no gene assigned.
- ATP + CoA + H+ + Hexanoate -> PPi + AMP + Hexanoyl-CoA in the cytosol. fatty-acid-CoA ligase (hexanoate transport via vectoral Co-A coupling) (EC 6.2.1.3), no gene assigned.
- ATP + CoA + H+ + octanoate -> PPi + AMP + Octanoyl-CoA in the cytosol. fatty-acid-CoA ligase (octanoate transport via vectoral Co-A coupling) (EC 6.2.1.3), no gene assigned.
- H2O + Glycerophosphoserine -> L-Serine + Glycerol-3-phosphate in the cytosol. Glycerophosphodiester phosphodiesterase (Glycerophosphoserine) (EC 3.1.4.46), no gene assigned.
- H2O + 1-dodecanoyl-sn-glycerol 3-phosphate -> H+ + Glycerol-3-phosphate + ddca in the cytosol. Lysophospholipase L1 (2-acylglycerophosphotidate, n-C12:0) (periplasm) (EC 3.1.1.5), no gene assigned.
- ATP + CoA + H+ + ddca -> PPi + AMP + Lauroyl-CoA in the cytosol. fatty-acid-CoA ligase (dodecanoate transport via vectoral Co-A coupling) (EC 6.2.1.3), no gene assigned.
- H2O + 1-tetradecanoyl-sn-glycerol 3-phosphate -> H+ + Glycerol-3-phosphate + Myristic acid in the cytosol. Lysophospholipase L1 (2-acylglycerophosphotidate, n-C14:0) (periplasm) (EC 3.1.1.5), no gene assigned.
- H2O + 1-tetradec-7-enoyl-sn-glycerol 3-phosphate -> H+ + Glycerol-3-phosphate + tetradecenoate in the cytosol. Lysophospholipase L1 (2-acylglycerophosphotidate, n-C14:1) (periplasm) (EC 3.1.1.5), no gene assigned.
- H2O + 1-hexadecanoyl-sn-glycerol 3-phosphate -> H+ + Glycerol-3-phosphate + Palmitate in the cytosol. Lysophospholipase L1 (2-acylglycerophosphotidate, n-C16:0) (periplasm) (EC 3.1.1.5), no gene assigned.
- H2O + 1-hexadec-9-enoyl-sn-glycerol 3-phosphate -> H+ + Glycerol-3-phosphate + hexadecenoate in the cytosol. Lysophospholipase L1 (2-acylglycerophosphotidate, n-C16:1) (periplasm) (EC 3.1.1.5), no gene assigned.
- H2O + 1-octadecanoyl-sn-glycerol 3-phosphate -> H+ + Glycerol-3-phosphate + ocdca in the cytosol. Lysophospholipase L1 (2-acylglycerophosphotidate, n-C18:0) (periplasm) (EC 3.1.1.5), no gene assigned.
- H2O + 1-octadec-11-enoyl-sn-glycerol 3-phosphate -> H+ + Glycerol-3-phosphate + octadecenoate in the cytosol. Lysophospholipase L1 (2-acylglycerophosphotidate, n-C18:1) (periplasm) (EC 3.1.1.5), no gene assigned.
- H2O + 1-Acyl-sn-glycero-3-phosphoethanolamine dodecanoyl -> H+ + Glycerophosphoethanolamine + ddca in the cytosol. Lysophospholipase L1 (2-acylglycerophosphoethanolamine, n-C12:0) (periplasm) (EC 3.1.1.5), no gene assigned.
- H2O + 1-Acyl-sn-glycero-3-phosphoethanolamine tetradecanoyl -> H+ + Glycerophosphoethanolamine + Myristic acid in the cytosol. Lysophospholipase L1 (2-acylglycerophosphoethanolamine, n-C14:0) (periplasm) (EC 3.1.1.5), no gene assigned.
- H2O + 1-Acyl-sn-glycero-3-phosphoethanolamine tetradec-7-enoyl -> H+ + Glycerophosphoethanolamine + tetradecenoate in the cytosol. Lysophospholipase L1 (2-acylglycerophosphoethanolamine, n-C14:1) (periplasm) (EC 3.1.1.5), no gene assigned.
- H2O + 1-Acyl-sn-glycero-3-phosphoethanolamine hexadecanoyl -> H+ + Palmitate + Glycerophosphoethanolamine in the cytosol. Lysophospholipase L1 (2-acylglycerophosphoethanolamine, n-C16:0) (periplasm) (EC 3.1.1.5), no gene assigned.
- H2O + 1-Acyl-sn-glycero-3-phosphoethanolamine hexadec-9-enoyl -> H+ + Glycerophosphoethanolamine + hexadecenoate in the cytosol. Lysophospholipase L1 (2-acylglycerophosphoethanolamine, n-C16:1) (periplasm) (EC 3.1.1.5), no gene assigned.
- H2O + H+ + L-2-Lysophosphatidylethanolamine -> Glycerophosphoethanolamine + ocdca in the cytosol. Lysophospholipase L1 (2-acylglycerophosphoethanolamine, n-C18:0) (periplasm) (EC 3.1.1.5), no gene assigned.
- H2O + L-2-Lysophosphatidylethanolamine -> H+ + Glycerophosphoethanolamine + octadecenoate in the cytosol. Lysophospholipase L1 (2-acylglycerophosphoethanolamine, n-C18:1) (periplasm) (EC 3.1.1.5), no gene assigned.
- H2O + 1-Acyl-sn-glycero-3-phosphoglycerol dodecanoyl -> H+ + ddca + Glycerophosphoglycerol in the cytosol. Lysophospholipase L1 (2-acylglycerophosphoglycerol, n-C12:0) (periplasm) (EC 3.1.1.5), no gene assigned.
- H2O + Glycerophosphoglycerol -> Glycerol-3-phosphate + Glycerol in the cytosol. Glycerophosphodiester phosphodiesterase (Glycerophosphoglycerol) (EC 3.1.4.46), no gene assigned.
- H2O + 1-Acyl-sn-glycero-3-phosphoglycerol tetradecanoyl -> H+ + Glycerophosphoglycerol + Myristic acid in the cytosol. Lysophospholipase L1 (2-acylglycerophosphoglycerol, n-C14:0) (periplasm) (EC 3.1.1.5), no gene assigned.
- H2O + 1-Acyl-sn-glycero-3-phosphoglycerol tetradec-7-enoyl -> H+ + Glycerophosphoglycerol + tetradecenoate in the cytosol. Lysophospholipase L1 (2-acylglycerophosphoglycerol, n-C14:1) (periplasm) (EC 3.1.1.5), no gene assigned.
- H2O + 1-Acyl-sn-glycero-3-phosphoglycerol hexadecanoyl -> H+ + Palmitate + Glycerophosphoglycerol in the cytosol. Lysophospholipase L1 (2-acylglycerophosphoglycerol, n-C16:0) (periplasm) (EC 3.1.1.5), no gene assigned.
- H2O + 1-Acyl-sn-glycero-3-phosphoglycerol hexadec-9-enoyl -> H+ + Glycerophosphoglycerol + hexadecenoate in the cytosol. Lysophospholipase L1 (2-acylglycerophosphoglycerol, n-C16:1) (periplasm) (EC 3.1.1.5), no gene assigned.
- H2O + 1-Acyl-sn-glycero-3-phosphoglycerol octadecanoyl -> H+ + ocdca + Glycerophosphoglycerol in the cytosol. Lysophospholipase L1 (2-acylglycerophosphoglycerol, n-C18:0) (periplasm) (EC 3.1.1.5), no gene assigned.
- H2O + 1-Acyl-sn-glycero-3-phosphoglycerol octadec-11-enoyl -> H+ + Glycerophosphoglycerol + octadecenoate in the cytosol. Lysophospholipase L1 (2-acylglycerophosphoglycerol, n-C18:1) (periplasm) (EC 3.1.1.5), no gene assigned.
- H2O + 2-dodecanoyl-sn-glycerol 3-phosphate -> H+ + Glycerol-3-phosphate + ddca in the cytosol. Lysophospholipase L2 (2-acylglycerophosphotidate, n-C12:0) (EC 3.1.1.5), no gene assigned.
- H2O + 2-tetradecanoyl-sn-glycerol 3-phosphate -> H+ + Glycerol-3-phosphate + Myristic acid in the cytosol. Lysophospholipase L2 (2-acylglycerophosphotidate, n-C14:0) (EC 3.1.1.5), no gene assigned.
- H2O + 2-tetradec-7-enoyl-sn-glycerol 3-phosphate -> H+ + Glycerol-3-phosphate + tetradecenoate in the cytosol. Lysophospholipase L2 (2-acylglycerophosphotidate, n-C14:1) (EC 3.1.1.5), no gene assigned.
- H2O + 2-hexadecanoyl-sn-glycerol 3-phosphate -> H+ + Glycerol-3-phosphate + Palmitate in the cytosol. Lysophospholipase L2 (2-acylglycerophosphotidate, n-C16:0) (EC 3.1.1.5), no gene assigned.
- H2O + 2-hexadec-9-enoyl-sn-glycerol 3-phosphate -> H+ + Glycerol-3-phosphate + hexadecenoate in the cytosol. Lysophospholipase L2 (2-acylglycerophosphotidate, n-C16:1) (EC 3.1.1.5), no gene assigned.
- H2O + 2-octadecanoyl-sn-glycerol 3-phosphate -> H+ + Glycerol-3-phosphate + ocdca in the cytosol. Lysophospholipase L2 (2-acylglycerophosphotidate, n-C18:0) (EC 3.1.1.5), no gene assigned.
- H2O + 2-octadec-11-enoyl-sn-glycerol 3-phosphate -> H+ + Glycerol-3-phosphate + octadecenoate in the cytosol. Lysophospholipase L2 (2-acylglycerophosphotidate, n-C18:1) (EC 3.1.1.5), no gene assigned.
- H2O + 2-Acyl-sn-glycero-3-phosphoethanolamine dodecanoyl -> H+ + Glycerophosphoethanolamine + ddca in the cytosol. Lysophospholipase L2 (2-acylglycerophosphoethanolamine, n-C12:0) (EC 3.1.1.5), no gene assigned.
- H2O + 2-Acyl-sn-glycero-3-phosphoethanolamine tetradecanoyl -> H+ + Glycerophosphoethanolamine + Myristic acid in the cytosol. Lysophospholipase L2 (2-acylglycerophosphoethanolamine, n-C14:0) (EC 3.1.1.5), no gene assigned.
- H2O + 2-Acyl-sn-glycero-3-phosphoethanolamine tetradec-7-enoyl -> H+ + Glycerophosphoethanolamine + tetradecenoate in the cytosol. Lysophospholipase L2 (2-acylglycerophosphoethanolamine, n-C14:1) (EC 3.1.1.5), no gene assigned.
- H2O + 2-Acyl-sn-glycero-3-phosphoethanolamine (n-C16:0) -> H+ + Palmitate + Glycerophosphoethanolamine in the cytosol. Lysophospholipase L2 (2-acylglycerophosphoethanolamine, n-C16:0) (EC 3.1.1.5), no gene assigned.
- H2O + 2-Acyl-sn-glycero-3-phosphoethanolamine hexadec-9-enoyl -> H+ + Glycerophosphoethanolamine + hexadecenoate in the cytosol. Lysophospholipase L2 (2-acylglycerophosphoethanolamine, n-C16:1) (EC 3.1.1.5), no gene assigned.
- H2O + 2-Acyl-sn-glycero-3-phosphoethanolamine (n-C18:0) -> H+ + Glycerophosphoethanolamine + ocdca in the cytosol. Lysophospholipase L2 (2-acylglycerophosphoethanolamine, n-C18:0) (EC 3.1.1.5), no gene assigned.
- H2O + 2-Acyl-sn-glycero-3-phosphoethanolamine octadec-11-enoyl -> H+ + Glycerophosphoethanolamine + octadecenoate in the cytosol. Lysophospholipase L2 (2-acylglycerophosphoethanolamine, n-C18:1) (EC 3.1.1.5), no gene assigned.
- H2O + 2-Acyl-sn-glycero-3-phosphoglycerol dodecanoyl -> H+ + ddca + Glycerophosphoglycerol in the cytosol. Lysophospholipase L2 (2-acylglycerophosphoglycerol, n-C12:0) (EC 3.1.1.5), no gene assigned.
- H2O + 2-Acyl-sn-glycero-3-phosphoglycerol tetradecanoyl -> H+ + Glycerophosphoglycerol + Myristic acid in the cytosol. Lysophospholipase L2 (2-acylglycerophosphoglycerol, n-C14:0) (EC 3.1.1.5), no gene assigned.
- H2O + 2-Acyl-sn-glycero-3-phosphoglycerol tetradec-7-enoyl -> H+ + Glycerophosphoglycerol + tetradecenoate in the cytosol. Lysophospholipase L2 (2-acylglycerophosphoglycerol, n-C14:1) (EC 3.1.1.5), no gene assigned.
- H2O + 2-Acyl-sn-glycero-3-phosphoglycerol hexadecanoyl -> H+ + Palmitate + Glycerophosphoglycerol in the cytosol. Lysophospholipase L2 (2-acylglycerophosphoglycerol, n-C16:0) (EC 3.1.1.5), no gene assigned.
- H2O + 2-Acyl-sn-glycero-3-phosphoglycerol hexadec-9-enoyl -> H+ + Glycerophosphoglycerol + hexadecenoate in the cytosol. Lysophospholipase L2 (2-acylglycerophosphoglycerol, n-C16:1) (EC 3.1.1.5), no gene assigned.
- H2O + 2-Acyl-sn-glycero-3-phosphoglycerol octadecanoyl -> H+ + ocdca + Glycerophosphoglycerol in the cytosol. Lysophospholipase L2 (2-acylglycerophosphoglycerol, n-C18:0) (EC 3.1.1.5), no gene assigned.
- H2O + 2-Acyl-sn-glycero-3-phosphoglycerol octadec-11-enoyl -> H+ + Glycerophosphoglycerol + octadecenoate in the cytosol. Lysophospholipase L2 (2-acylglycerophosphoglycerol, n-C18:1) (EC 3.1.1.5), no gene assigned.
- ATP + L-Lysine + H+ + tRNA(Lys) -> PPi + AMP + L-Lysine-tRNA (Lys) in the cytosol. Lysyl-tRNA synthetase (EC 6.1.1.6), no gene assigned.
- H2O + two disacharide linked murein units, pentapeptide crosslinked tetrapeptide (A2pm->D-ala) (middle of chain) <-> Ala-Ala + two disacharide linked murein units, tripeptide crosslinked tetrapeptide (A2pm->D-ala) (middle of chain) in the cytosol. murein L,D-carboxypeptidase (murein5px4p) (periplasm) (EC 3.4.17.13), no gene assigned.
- H2O + two linked disacharide pentapeptide murein units (uncrosslinked, middle of chain) <-> Ala-Ala + two linked disacharide pentapeptide and tripeptide murein units (uncrosslinked, middle of chain) in the cytosol. murein L,D-carboxypeptidase (murein5p5p) (periplasm) (EC 3.4.17.13), no gene assigned.
- H2O + two disacharide linked murein units, pentapeptide corsslinked tripeptide (A2pm->A2pm) (middle of chain) <-> Ala-Ala + two disacharide linked murein units, tripeptide crosslinked tripeptide (A2pm->A2pm) (middle of chain) in the cytosol. murein L,D-carboxypeptidase (murein5px3p) (periplasm) (EC 3.4.17.13), no gene assigned.
- H2O + dIMP -> Phosphate + H+ + Deoxyinosine in the cytosol. 5'-nucleotidase (dIMP) (EC 3.1.3.5), no gene assigned.
- H2O + GTP -> H+ + Guanosine + Triphosphate in the cytosol. Nucleoside triphosphate tripolyhydrolase (EC 3.1.5.1), no gene assigned.
- ATP + Phosphate + H+ <-> ADP + PPi in the cytosol. polyphosphate kinase (EC 2.7.4.1), no gene assigned.
- H2O + UDP-N-acetylglucosamine -> UMP + N-Acetyl-D-glucosamine1-phosphate in the cytosol. UDP-N-acetyl-D-glucosamine pyrophosphohydrolase (periplasm) (EC 3.6.1.45), no gene assigned.
- H2O + N-Acetyl-D-glucosamine1-phosphate -> Phosphate + H+ + N-Acetyl-D-glucosamine in the cytosol. N-acetyl-D-glucosamine 1-phosphatase (periplasm) (EC 3.1.3.10), no gene assigned.
- ATP + N-Acetyl-D-glucosamine <-> ADP + N-Acetyl-D-glucosamine1-phosphate in the cytosol. ATP:N-acetyl-D-glucosamine 1-phosphotransferase (EC 2.7.1.162), no gene assigned.
- H2O + UDP-galactose -> UMP + D-Galactose 1-phosphate in the cytosol. UDPgalactose pyrophosphohydrolase (EC 3.6.1.45), no gene assigned.
- H2O + D-Galactose 1-phosphate -> Phosphate + H+ + Galactose in the cytosol. D-galactose 1-phosphatase (EC 3.1.3.10), no gene assigned.
- H2O + UDPglucuronate -> UMP + D-Glucuronate 1-phosphate in the cytosol. UDP-D-glucuronate pyrophosphohydrolase (periplasm) (EC 3.6.1.45), no gene assigned.
- Amylose <-> Glycogen in the cytosol. 1,4-alpha-glucan branching enzyme (EC 2.4.1.18), no gene assigned.
- Phosphate + H+ + Glycogen <-> Glucose-1-phosphate + glycogen(n-1) in the cytosol. cpd00155 phosphorylase (EC 2.4.1.1), no gene assigned.
- Phosphate + H+ + branching glycogen <-> Glucose-1-phosphate + glycogen(n-1)branch in the cytosol. glycogen phosphorylase (EC 2.4.1.1), no gene assigned.
- ADPglucose + glycogen(n-1) <-> ADP + Glycogen in the cytosol. glycogen synthase (ADPGlc) (EC 2.4.1.21), no gene assigned.
- Glycogen <-> branching glycogen in the cytosol. 1,4-alpha-glucan branching enzyme (glycogen -> bglycogen) (EC 2.4.1.18), no gene assigned.
- UDP-glucose + glycogen(n-1) <-> UDP + Glycogen in the cytosol. glycogen synthase (UDPGlc) (EC 2.4.1.11), no gene assigned.
- NADH + L-Glutamyl 5-phosphate <-> NAD + Phosphate + L-Glutamate5-semialdehyde in the cytosol. glutamate-5-semialdehyde dehydrogenase (EC 1.2.1.41), no gene assigned.
- ATP + CoA + H+ + hexacosanoate -> PPi + AMP + Hexacosanoyl-CoA in the cytosol. fatty-acid--CoA ligase (n-C26:0), peroxisomal (EC 6.2.1.3), no gene assigned.
- ATP + CoA + H+ + tetracosanoate -> PPi + AMP + Lignoceroyl-CoA in the cytosol. fatty-acid--CoA ligase (n-C24:0), peroxisomal (EC 6.2.1.3), no gene assigned.
- H2O + Octadecynoyl-ACP -> H+ + ACP + octadecynoate in the cytosol. fatty-acyl-ACP hydrolase (EC 3.1.2.14), no gene assigned.
- ATP + CoA + H+ + octadecynoate -> PPi + AMP + Octadecynoyl-CoA in the cytosol. fatty-acid--CoA ligase (octadecynoate) (EC 6.2.1.3), no gene assigned.
- NADH + H+ + Ubiquinone-6 -> NAD + Ubiquinol-6 in the cytosol. NADH dehydrogenase, mitochondrial (EC 1.6.99.3), no gene assigned.
- AIR -> Phosphate + Glycolaldehyde + Toxopyrimidine in the cytosol. 4-amino-5-hydroxymethyl-2-methylpyrimidine synthetase, no gene assigned.
- S-Adenosyl-L-methionine + Cytosine -> S-Adenosyl-homocysteine + H+ + 5-Methylcytosine in the cytosol. cytosine 5-methyltransferase (EC 2.1.1.37), no gene assigned.
- 2,3-Dihydroxy-3-methylvalerate -> H2O + (R)-2-Oxo-3-methylpentanoate in the cytosol. dihydroxy-acid dehydratase (2,3-dihydroxy-3-methylpentanoate) (EC 4.2.1.9), no gene assigned.
- Starch <-> Dextrin in the cytosol. alpha-amylase (EC 3.2.1.1), no gene assigned.
- 2 H2O + Arabinan <-> 3 L-Arabinose in the cytosol. alpha-N-arabinofuranosidase (EC 3.2.1.55), no gene assigned.
- H2O + 1,4-beta-D-Xylan <-> Xylose in the cytosol. xylan 1,4-beta-xylosidase (EC 3.2.1.37), no gene assigned.
- H2O + CMP + H+ -> NH3 + UMP in the cytosol. dCMP deaminase (CMP) (EC 3.5.4.12), no gene assigned.
- NAD + GTP -> NADP + GDP in the cytosol. NAD kinase (GTP) (EC 2.7.1.23), no gene assigned.
- NAD + dGTP -> NADP + dGDP in the cytosol. NAD kinase (dGTP) (EC 2.7.1.23), no gene assigned.
- NAD + TTP -> NADP + dTDP in the cytosol. NAD kinase (dTTP) (EC 2.7.1.23), no gene assigned.
- H2O + ATP + Cbl <-> Phosphate + PPi + Calomide in the cytosol. cob(I)alamin adenosyltransferase (EC 2.5.1.17), no gene assigned.
- H2O + Phosphatidylglycerophosphate -> Phosphate + H+ + Phospatidylglycerol (Ecoli) in the cytosol. Phosphatidylglycerol phosphate phosphatase (Ecoli) (EC 3.1.3.27), no gene assigned.
- 45 CDPglycerol + N-Acetyl-beta-D-mannosaminyl-1,4-N-acetyl-D- glucosaminyldiphosphoundecaprenol -> 45 CMP + Prenol-45n teichoic acid in the cytosol. CDP-glycerol:poly(glycerophosphate) glycerophosphotransferase (EC 2.7.8.12), no gene assigned.
- 45 UDP-glucose + Prenol-45n teichoic acid -> 45 UDP + Prenol-45n teichoic acid-glucose substituted in the cytosol. Poly(glycerol-phosphate) alpha-glucosyltransferase (EC 2.4.1.52), no gene assigned.
- Palmitoyl-CoA + 1-hexadecanoyl-sn-glycerol 3-phosphate -> CoA + 1,2-dihexadecanoyl-sn-glycerol 3-phosphate in the cytosol. palmitoyl-1-acylglycerol-3-phosphate O-acyltransferase (EC 2.3.1.51), no gene assigned.
- Myristoyl-CoA + 1-tetradecanoyl-sn-glycerol 3-phosphate -> CoA + 1,2-ditetradecanoyl-sn-glycerol 3-phosphate in the cytosol. myristoyl-1-acylglycerol-3-phosphate O-acyltransferase (EC 2.3.1.51), no gene assigned.
- CO2 + Diisoheptadecanoylphosphatidylethanolamine -> 2 H+ + Diisoheptadecanoylphosphatidylserine in the cytosol. isoheptadecanoyl-phosphatidylserine decarboxylase (EC 4.1.1.65), no gene assigned.
- CO2 + Dianteisoheptadecanoylphosphatidylethanolamine -> 2 H+ + Dianteisoheptadecanoylphosphatidylserine in the cytosol. anteisoheptadecanoyl-phosphatidylserine decarboxylase (EC 4.1.1.65), no gene assigned.
- CO2 + Diisotetradecanoylphosphatidylethanolamine -> 2 H+ + Diisotetradecanoylphosphatidylserine in the cytosol. isotetradecanoyl-phosphatidylserine decarboxylase (EC 4.1.1.65), no gene assigned.
- CO2 + Diisopentadecanoylphosphatidylethanolamine -> 2 H+ + Diisopentadecanoylphosphatidylserine in the cytosol. isopentadecanoyl-phosphatidylserine decarboxylase (EC 4.1.1.65), no gene assigned.
- CO2 + Dianteisopentadecanoylphosphatidylethanolamine -> 2 H+ + Dianteisopentadecanoylphosphatidylserine in the cytosol. anteisopentadecanoyl-phosphatidylserine decarboxylase (EC 4.1.1.65), no gene assigned.
- CO2 + Diisohexadecanoylphosphatidylethanolamine -> 2 H+ + Diisohexadecanoylphosphatidylserine in the cytosol. isohexadecanoyl-phosphatidylserine decarboxylase (EC 4.1.1.65), no gene assigned.
- 24 CDPglycerol + Diglucosyl-1,2 dipalmitoylglycerol -> 24 CMP + Palmitoyllipoteichoic acid (n=24), linked, unsubstituted in the cytosol. palmitoyl-lipoteichoic acid synthesis (n=24), linked, unsubstituted (EC 2.7.8.12), no gene assigned.
- 24 UDP-glucose + Palmitoyllipoteichoic acid (n=24), linked, unsubstituted -> 24 UDP + Palmitoyllipoteichoic acid (n=24), linked, glucose substituted in the cytosol. palmitoyl-lipoteichoic acid synthesis (n=24), linked, glucose substituted (EC 2.4.1.52), no gene assigned.
- 24 CDPglycerol + Diglucosyl-1,2 dimyristoylglycerol -> 24 CMP + Myristoyllipoteichoic acid (n=24), linked, unsubstituted in the cytosol. myristoyl-lipoteichoic acid synthesis (n=24), linked, unsubstituted (EC 2.7.8.12), no gene assigned.
- 24 UDP-glucose + Myristoyllipoteichoic acid (n=24), linked, unsubstituted -> 24 UDP + Myristoyllipoteichoic acid (n=24), linked, glucose substituted in the cytosol. myristoyl-lipoteichoic acid synthesis (n=24), linked, glucose substituted (EC 2.4.1.52), no gene assigned.
- 24 CDPglycerol + Diglucosyl-1,2 distearoylglycerol -> 24 CMP + Stearoyllipoteichoic acid (n=24), linked, unsubstituted in the cytosol. stearoyl-lipoteichoic acid synthesis (n=24), linked, unsubstituted (EC 2.7.8.12), no gene assigned.
- 24 UDP-glucose + Stearoyllipoteichoic acid (n=24), linked, unsubstituted -> 24 UDP + Stearoyllipoteichoic acid (n=24), linked, glucose substituted in the cytosol. stearoyl-lipoteichoic acid synthesis (n=24), linked, glucose substituted (EC 2.4.1.52), no gene assigned.
- 24 CDPglycerol + Diglucosyl-1,2 diisoheptadecanoylglycerol -> 24 CMP + Isoheptadecanoyllipoteichoic acid (n=24), linked, unsubstituted in the cytosol. isoheptadecanoyl-lipoteichoic acid synthesis (n=24), linked, unsubstituted (EC 2.7.8.12), no gene assigned.
- 24 UDP-glucose + Isoheptadecanoyllipoteichoic acid (n=24), linked, unsubstituted -> 24 UDP + Isoheptadecanoyllipoteichoic acid (n=24), linked, glucose substituted in the cytosol. isoheptadecanoyl-lipoteichoic acid synthesis (n=24), linked, glucose substituted (EC 2.4.1.52), no gene assigned.
- 24 CDPglycerol + Diglucosyl-1,2 dianteisoheptadecanoylglycerol -> 24 CMP + Anteisoheptadecanoyllipoteichoic acid (n=24), linked, unsubstituted in the cytosol. anteisoheptadecanoyl-lipoteichoic acid synthesis (n=24), linked, unsubstituted (EC 2.7.8.12), no gene assigned.
- 24 UDP-glucose + Anteisoheptadecanoyllipoteichoic acid (n=24), linked, unsubstituted -> 24 UDP + Anteisoheptadecanoyllipoteichoic acid (n=24), linked, glucose substituted in the cytosol. anteisoheptadecanoyl-lipoteichoic acid synthesis (n=24), linked, glucose substituted (EC 2.4.1.52), no gene assigned.
- 24 CDPglycerol + Diglucosyl-1,2 diisotetradecanoylglycerol -> 24 CMP + Isotetradecanoyllipoteichoic acid (n=24), linked, unsubstituted in the cytosol. isotetradecanoyl-lipoteichoic acid synthesis (n=24), linked, unsubstituted (EC 2.7.8.12), no gene assigned.
- 24 UDP-glucose + Isotetradecanoyllipoteichoic acid (n=24), linked, unsubstituted -> 24 UDP + Isotetradecanoyllipoteichoic acid (n=24), linked, glucose substituted in the cytosol. isotetradecanoyl-lipoteichoic acid synthesis (n=24), linked, glucose substituted (EC 2.4.1.52), no gene assigned.
- 24 CDPglycerol + Diglucosyl-1,2 diisopentadecanoylglycerol -> 24 CMP + Isopentadecanoyllipoteichoic acid (n=24), linked, unsubstituted in the cytosol. isopentadecanoyl-lipoteichoic acid synthesis (n=24), linked, unsubstituted (EC 2.7.8.12), no gene assigned.
- 24 UDP-glucose + Isopentadecanoyllipoteichoic acid (n=24), linked, unsubstituted -> 24 UDP + Isopentadecanoyllipoteichoic acid (n=24), linked, glucose substituted in the cytosol. isopentadecanoyl-lipoteichoic acid synthesis (n=24), linked, glucose substituted (EC 2.4.1.52), no gene assigned.
- 24 CDPglycerol + Diglucosyl-1,2 dianteisopentadecanoylglycerol -> 24 CMP + Anteisopentadecanoyllipoteichoic acid (n=24), linked, unsubstituted in the cytosol. anteisopentadecanoyl-lipoteichoic acid synthesis (n=24), linked, unsubstituted (EC 2.7.8.12), no gene assigned.
- 24 UDP-glucose + Anteisopentadecanoyllipoteichoic acid (n=24), linked, unsubstituted -> 24 UDP + Anteisopentadecanoyllipoteichoic acid (n=24), linked, glucose substituted in the cytosol. anteisopentadecanoyl-lipoteichoic acid synthesis (n=24), linked, glucose substituted (EC 2.4.1.52), no gene assigned.
- 24 CDPglycerol + Diglucosyl-1,2 diisohexadecanoylglycerol -> 24 CMP + Isohexadecanoyllipoteichoic acid (n=24), linked, unsubstituted in the cytosol. isohexadecanoyl-lipoteichoic acid synthesis (n=24), linked, unsubstituted (EC 2.7.8.12), no gene assigned.
- 24 UDP-glucose + Isohexadecanoyllipoteichoic acid (n=24), linked, unsubstituted -> 24 UDP + Isohexadecanoyllipoteichoic acid (n=24), linked, glucose substituted in the cytosol. isohexadecanoyl-lipoteichoic acid synthesis (n=24), linked, glucose substituted (EC 2.4.1.52), no gene assigned.
- S-Adenosyl-L-methionine + tRNA guanine -> S-Adenosyl-homocysteine + H+ + tRNA containing N1-methylguanine in the cytosol. S-Adenosyl-L-methionine:tRNA (guanine-N1-)-methyltransferase (EC 2.1.1.31), no gene assigned.
- S-Adenosyl-L-methionine + tRNA guanine -> S-Adenosyl-homocysteine + tRNA containing N7-methylguanine in the cytosol. S-Adenosyl-L-methionine:tRNA (guanine-N7-)-methyltransferase (EC 2.1.1.33), no gene assigned.
- S-Adenosyl-L-methionine + tRNA guanine -> S-Adenosyl-homocysteine + H+ + tRNA containing 2'-O-methylguanosine in the cytosol. S-Adenosyl-L-methionine:tRNA (guanosine-2'-O-)-methyltransferase (EC 2.1.1.34), no gene assigned.
- H2O + Penicillin G -> H+ + Benzylpenicilloic acid in the cytosol. rxn11599 (EC 3.5.2.6), no gene assigned.
- NAD + 4-(Phosphonooxy)-threonine <-> NADH + CO2 + 3-Amino-2-oxopropyl phosphate in the cytosol. 4-(phosphonooxy)threonine:NAD oxidoreductase (EC 1.1.1.262), no gene assigned.
- Fe2+ + Protoporphyrin <-> Heme + 2 H+ in the cytosol. ferrochelatase, no gene assigned.
- PPi + AICAR <-> PRPP + C04051 in the cytosol. adenine phosphoribosyltransferase (EC 2.4.2.7), no gene assigned.
- H2O + Crotonyl-CoA <-> 3-Hydroxybutyryl-CoA in the cytosol. 3-Hydroxybutyryl-CoA-hydratase, no gene assigned.
- NAD + 3-Hydroxybutyryl-CoA <-> NADH + H+ + Acetoacetyl-CoA in the cytosol. 3-Hydroxybutyryl-CoA-reductase, no gene assigned.
- NADH + H+ + methylmenaquinone 7 -> NAD + methymenaquinol 7 in the cytosol. NADH dehydrogenase (methylmenaquinone7 & no proton) (EC 1.6.99.3), no gene assigned.
- L-Proline + Ubiquinone-8 -> H+ + 1-Pyrroline-5-carboxylate + Ubiquinol-8 in the cytosol. proline oxidase (EC 1.5.1.2), no gene assigned.
- 2 Undecaprenyl-diphospho-N-acetylmuramoyl--N-acetylglucosamine-L-ala-D-glu-meso-2-6-diaminopimeloyl-D-ala-D-ala -> 2 H+ + 2 Bactoprenyl diphosphate + two linked disacharide pentapeptide murein units (uncrosslinked, middle of chain) in the cytosol. Peptidoglycan subunit synthesis, no gene assigned.
- ATP + N-Acetyl-D-hexosamine <-> ADP + N-Acetyl-alpha-D-hexosamine 1-phosphate in the cytosol. ATP:N-acetyl-D-hexosamine 1-phosphotransferase (EC 2.7.1.162), no gene assigned.
- ATP + tRNA uridine + C15812 <-> PPi + AMP + C15811 + tRNA containing s2U in the cytosol. [enzyme]-S-sulfanylcysteine:tRNA-uridine sulfurtransferase(ATP-hydrolysing) (EC 2.8.1.4), no gene assigned.